Cardiolipin Biosynthesis CL(18:2(9Z,11Z)/16:0/18:2(9Z,11Z)/18:2(9Z,12Z)) (PW218125)

Organism: Homo sapiens
Category: Metabolic

Summary:
Cardiolipin (CL) is an important component of the inner mitochondrial membrane where it constitutes about 20% of the total lipid composition. It is essential for the optimal function of numerous enzymes that are involved in mitochondrial energy metabolism (Wikipedia). Cardiolipin biosynthesis occurs mainly in the mitochondria, but there also exists an alternative synthesis route for CDP-diacylglycerol that takes place in the endoplasmic reticulum. This second route may supplement this pathway. All membrane-localized enzymes are coloured dark green in the image. First, dihydroxyacetone phosphate (or glycerone phosphate) from glycolysis is used by the cytosolic enzyme glycerol-3-phosphate dehydrogenase [NAD(+)] to synthesize sn-glycerol 3-phosphate. Second, the mitochondrial outer membrane enzyme glycerol-3-phosphate acyltransferase esterifies an acyl-group to the sn-1 position of sn-glycerol 3-phosphate to form 1-acyl-sn-glycerol 3-phosphate (lysophosphatidic acid or LPA). Third, the enzyme 1-acyl-sn-glycerol-3-phosphate acyltransferase converts LPA into phosphatidic acid (PA or 1,2-diacyl-sn-glycerol 3-phosphate) by esterifying an acyl-group to the sn-2 position of the glycerol backbone. PA is then transferred to the inner mitochondrial membrane to continue cardiolipin synthesis. Fourth, magnesium-dependent phosphatidate cytidylyltransferase catalyzes the conversion of PA into CDP-diacylglycerol. Fifth, CDP-diacylglycerol--glycerol-3-phosphate 3-phosphatidyltransferase synthesizes phosphatidylglycerophosphate (PGP). Sixth, phosphatidylglycerophosphatase and protein-tyrosine phosphatase dephosphorylates PGP to form phosphatidylglycerol (PG). Last, cardiolipin synthase catalyzes the synthesis of cardiolipin by transferring a phosphatidyl group from a second CDP-diacylglycerol to PG. It requires a divalent metal cation cofactor.

References:
PMID 16678169, PMID 21173190, PMID 22409430, PMID 16460752